Pathway: Sulfur cycle - Neisseria lactamica
KEGG pathway nla01320
Organism: Neisseria lactamica (Prokaryotes > Bacteria > Betaproteobacteria > Neisseria)
The steps and any description are KEGG's general ones. This genome's genes are matched to them by orthology.
Class: Pathway map

Sulfur is one of the six most common chemical elements CHNOPS that constitute living organisms. This map shows a biogeochemical cycle of sulfur compounds and how different microorganisms are responsible for chemical transformations under different environments including atmospheric, hydrospheric and lithospheric environments. Details of chemical reactions and responsible enzymes are shown in map00920 for Sulfur metabolism. Here chemical transformations are represented by KEGG modules, including sulfur reduction from elemental sulfur to hydrogen sulfide by sulfur-reducing bacteria and archaea, sulfide oxidation from hydrogen sulfide to elemental sulfur by sulfur-oxidizing phototrophs, sulfur oxidataion from thiosulfate to sulfate by sulfur-oxidizing chemotrophs, dissimilatory sulfate reduction by sulfate-reducing bacteria and archaea, and assimilatory sulfate reduction by both prokaryotes and eukaryotes excluding animals.

Assimilatory sulfate reduction, sulfate => H2S (module M00176, partly present)
1) Sulfate => Adenylyl sulfate. ATP + Sulfate <=> Diphosphate + Adenylyl sulfate (R00529, EC 2.7.7.4). Catalysed by sulfate adenylyltransferase subunit 1: cysN (NLA_9900); sulfate adenylyltransferase subunit 2: cysD (NLA_9910).
2) Adenylyl sulfate => 3'-Phosphoadenylyl sulfate. Reaction R00509. No gene is listed for this step.
3) 3'-Phosphoadenylyl sulfate => Sulfite. Thioredoxin + 3'-Phosphoadenylyl sulfate <=> Thioredoxin disulfide + Sulfite + Adenosine 3',5'-bisphosphate (R02021, EC 1.8.4.8). Catalysed by phosphoadenosine phosphosulfate reductase: cysH (NLA_9920).
4) Sulfite => Hydrogen sulfide. Hydrogen sulfide + 3 NADP+ + 3 H2O <=> Sulfite + 3 NADPH + 3 H+ (R00858, EC 1.8.1.2). Catalysed by sulfite reductase (NADPH) flavoprotein alpha-component: cysJ (NLA_9890); sulfite reductase (NADPH) hemoprotein beta-component: cysI (NLA_9880).

Further reactions
* Hydrogen sulfide => L-Cysteine. O-Acetyl-L-serine + Hydrogen sulfide <=> L-Cysteine + Acetate (R00897, EC 2.5.1.47). Catalysed by cysteine synthase: cysK (NLA_14670).

Modules complete in this genome
* Cysteine biosynthesis, serine => cysteine (M00021)
